Glutathione metabolism - Xanthomonas sp. ISO98C4
KEGG pathway xan00480
Organism: Xanthomonas sp. ISO98C4 (Prokaryotes > Bacteria > other Gammaproteobacteria > Xanthomonas)
Projected from a reference pathway through KEGG orthologs, so not all of it need apply to this organism.
Only part of this genome's gene assignments is listed here.
Class: Metabolism > Metabolism of other amino acids

Reactions:
- Glutathione => Glutathione disulfide. Hydrogen peroxide + 2 Glutathione <=> Glutathione disulfide + 2 H2O (R00274, EC 1.11.1.9). Catalysed by glutathione peroxidase: AC801_07850, AC801_22165.
- Cys-Gly => Glycine + L-Cysteine. Cys-Gly + H2O <=> L-Cysteine + Glycine (R00899, EC 3.4.11.1). Catalysed by leucyl aminopeptidase: AC801_19760.
- R-S-Cysteinylglycine => S-Substituted L-cysteine + Glycine. R-S-Cysteinylglycine + H2O <=> S-Substituted L-cysteine + Glycine (R04951, EC 3.4.11.1). Catalysed by leucyl aminopeptidase: AC801_19760.
- Glutathione => Glutathione disulfide. 2 Glutathione + ROOH <=> Glutathione disulfide + H2O + ROH (R12578, EC 1.11.1.27). Catalysed by glutaredoxin/glutathione-dependent peroxiredoxin: AC801_05655.
- NADP+ => NADPH. beta-D-Glucose 6-phosphate + NADP+ <=> D-Glucono-1,5-lactone 6-phosphate + NADPH + H+ (R02736, EC 1.1.1.363, 1.1.1.49). Catalysed by glucose-6-phosphate 1-dehydrogenase: AC801_20260.
